# Cardiolipin Biosynthesis CL(a-13:0/15:0/a-17:0/23:0) (SMP0311292)

Organism: Mus musculus
Category: Metabolite Pathway / Metabolic

## Summary
Cardiolipin (CL) is an important component of the inner mitochondrial membrane where it constitutes about 20% of the total lipid composition. It is essential for the optimal function of numerous enzymes that are involved in mitochondrial energy metabolism (Wikipedia). Cardiolipin biosynthesis occurs mainly in the mitochondria, but there also exists an alternative synthesis route for CDP-diacylglycerol that takes place in the endoplasmic reticulum. This second route may supplement this pathway. All membrane-localized enzymes are coloured dark green in the image. First, dihydroxyacetone phosphate (or glycerone phosphate) from glycolysis is used by the cytosolic enzyme glycerol-3-phosphate dehydrogenase [NAD(+)] to synthesize sn-glycerol 3-phosphate. Second, the mitochondrial outer membrane enzyme glycerol-3-phosphate acyltransferase esterifies an acyl-group to the sn-1 position of sn-glycerol 3-phosphate to form 1-acyl-sn-glycerol 3-phosphate (lysophosphatidic acid or LPA). Third, the enzyme 1-acyl-sn-glycerol-3-phosphate acyltransferase converts LPA into phosphatidic acid (PA or 1,2-diacyl-sn-glycerol 3-phosphate) by esterifying an acyl-group to the sn-2 position of the glycerol backbone. PA is then transferred to the inner mitochondrial membrane to continue cardiolipin synthesis. Fourth, magnesium-dependent phosphatidate cytidylyltransferase catalyzes the conversion of PA into CDP-diacylglycerol. Fifth, CDP-diacylglycerol--glycerol-3-phosphate 3-phosphatidyltransferase synthesizes phosphatidylglycerophosphate (PGP). Sixth, phosphatidylglycerophosphatase and protein-tyrosine phosphatase dephosphorylates PGP to form phosphatidylglycerol (PG). Last, cardiolipin synthase catalyzes the synthesis of cardiolipin by transferring a phosphatidyl group from a second CDP-diacylglycerol to PG. It requires a divalent metal cation cofactor.

## References
PMID 3027100, PMID 3755721, PMID 3015943, PMID 1721057, PMID 16682971, PMID 16141072